# Non-homologous end-joining - Pseudomonas putida GB-1
KEGG pathway ppg03450
Organism: Pseudomonas putida GB-1 (Prokaryotes > Bacteria > other Gammaproteobacteria > Pseudomonas)
Projected from a reference pathway through KEGG orthologs, so not all of it need apply to this organism.
Class: Genetic Information Processing > Replication and repair

Nonhomologous end joining (NHEJ) eliminates DNA double-strand breaks (DSBs) by direct ligation. NHEJ involves binding of the KU heterodimer to double-stranded DNA ends, recruitment of DNA-PKcs (MRX complex in yeast), processing of ends, and recruitment of the DNA ligase IV (LIG4)-XRCC4 complex, which brings about ligation. A recent study shows that bacteria accomplish NHEJ using just two proteins (Ku and DNA ligase), whereas eukaryotes require many factors. NHEJ repairs DSBs at all stages of the cell cycle, bringing about the ligation of two DNA DSBs without the need for sequence homology, and so is error-prone.

## Genes
* PputGB1_2640: Ku protein [K10979]
* PputGB1_2635: DNA ligase D [K01971; EC 6.5.1.1]
